R. opacus PD630 (LBLQMM/RhodococcusGSM): Glycine, serine and threonine metabolism
Organism: an organism or community that the file does not name
5 reactions and 8 genes.
The model file names no subsystems; reactions are grouped by the subsystem or pathway that their identifiers have in BiGG, VMH, KEGG or MetaCyc, so a group may be only a fragment of its pathway.

1. Betaine-aldehyde dehydrogenase (BETALDHx), EC 1.2.1.8
   Betaine aldehyde + H2O + Nicotinamide adenine dinucleotide → Glycine betaine + 2 H+ + Nicotinamide adenine dinucleotide - reduced  (cytosol)
   Genes: WP_005242102.1 or WP_005245755.1 or WP_005250047.1 or WP_005252291.1

2. L-cysteine (CYS), EC 4.2.1.22, 4.4.1.1
   Hydrogen sulfide + L-Serine → L-Cysteine + H2O  (cytosol)
   Genes: WP_043944116.1

3. Glycine-cleavage complex (GCCa), EC 1.4.4.2
   Glycine + H+ + Lipoylprotein → CO2 + S Aminomethyldihydrolipoylprotein  (cytosol)
   Genes: WP_005243112.1

4. Dihydrolipoamide dehydrogenase (LPD5)
   Nicotinamide adenine dinucleotide + Dihydrolipoyl carrier protein LarG → H+ + Nicotinamide adenine dinucleotide - reduced + Lipoyl carrier protein LarG  (cytosol)
   Genes: WP_005244823.1

5. 2-Oxobutanoate dehydrogenase, cytosolic (OBDHc)
   2-Oxobutanoate + Coenzyme A + Nicotinamide adenine dinucleotide → CO2 + Nicotinamide adenine dinucleotide - reduced + Propanoyl-CoA  (cytosol)
   Genes: WP_005250011.1 or (WP_005244823.1 and WP_005250011.1)

Genes: WP_005242102.1, WP_005245755.1, WP_005250047.1, WP_005252291.1, WP_043944116.1, WP_005243112.1, WP_005244823.1, WP_005250011.1